Cardiolipin Biosynthesis CL(a-13:0/i-12:0/i-22:0/i-22:0) (SMP0045560, PW046466)

Organism: Homo sapiens
Category: Disease

Summary:
Cardiolipin (CL) is an important component of the inner mitochondrial membrane where it constitutes about 20% of the total lipid composition. It is essential for the optimal function of numerous enzymes that are involved in mitochondrial energy metabolism. (Wikipedia) Cardiolipin biosynthesis occurs mainly in the mitochondria, but there also exists an alternative synthesis route for CDP-diacylglycerol that takes place in the endoplasmic reticulum. This second route may supplement this pathway. All membrane-localized enzymes are coloured dark green in the image. First, dihydroxyacetone phosphate (or glycerone phosphate) from glycolysis is used by the cytosolic enzyme glycerol-3-phosphate dehydrogenase [NAD(+)] to synthesize sn-glycerol 3-phosphate. Second, the mitochondrial outer membrane enzyme glycerol-3-phosphate acyltransferase esterifies an acyl-group to the sn-1 position of sn-glycerol 3-phosphate to form 1-acyl-sn-glycerol 3-phosphate (lysophosphatidic acid or LPA). Third, the enzyme 1-acyl-sn-glycerol-3-phosphate acyltransferase converts LPA into phosphatidic acid (PA or 1,2-diacyl-sn-glycerol 3-phosphate) by esterifying an acyl-group to the sn-2 position of the glycerol backbone. PA is then transferred to the inner mitochondrial membrane to continue cardiolipin synthesis. Fourth, magnesium-dependent phosphatidate cytidylyltransferase catalyzes the conversion of PA into CDP-diacylglycerol. Fifth, CDP-diacylglycerol--glycerol-3-phosphate 3-phosphatidyltransferase synthesizes phosphatidylglycerophosphate (PGP). Sixth, phosphatidylglycerophosphatase and protein-tyrosine phosphatase dephosphorylates PGP to form phosphatidylglycerol (PG). Last, cardiolipin synthase catalyzes the synthesis of cardiolipin by transferring a phosphatidyl group from a second CDP-diacylglycerol to PG. It requires a divalent metal cation cofactor. Newly synthesized cardiolipins undergo remodeling, a process carried out by the enzyme tafazzin. A mutated tafazzin gene disrupts this post-synthetic remodeling and causes Barth syndrome (BTHS), an X-linked human disease (PMID: 16973164). BTHS patients seem to lack acyl specificity and consequently, many potential cardiolipin species can exist (PMID: 16226238).

Reactions:
1. NADH + Dihydroxyacetone phosphate + Hydrogen Ion => NAD + Glycerol 3-phosphate; enzyme: Glycerol-3-phosphate dehydrogenase [NAD(+)], cytoplasmic (GPD1)
2. Anteisotridecanoyl-CoA + Glycerol 3-phosphate => Coenzyme A + LPA(a-13:0/0:0); enzyme: Glycerol-3-phosphate acyltransferase 1, mitochondrial (GPAM)
3. Isododecanoyl-CoA + LPA(a-13:0/0:0) => Coenzyme A + PA(a-13:0/i-12:0); enzyme: 1-acyl-sn-glycerol-3-phosphate acyltransferase epsilon (AGPAT5)
4. PA(a-13:0/i-12:0) + Cytidine triphosphate => CDP-DG(a-13:0/i-12:0) + Pyrophosphate; enzyme: Phosphatidate cytidylyltransferase 2 (CDS2); EC 2.7.7.41
5. CDP-DG(a-13:0/i-12:0) + Glycerol 3-phosphate => Cytidine monophosphate + PGP(a-13:0/i-12:0); enzyme: CDP-diacylglycerol--glycerol-3-phosphate 3-phosphatidyltransferase, mitochondrial (PGS1); EC 2.7.8.5
6. Water + PGP(a-13:0/i-12:0) => PG(a-13:0/i-12:0) + Phosphate; enzyme: Phosphatidylglycerophosphatase and protein-tyrosine phosphatase 1 (PTPMT1)
7. PG(a-13:0/i-12:0) + CDP-DG(i-22:0/i-22:0) => Cytidine monophosphate + CL(a-13:0/i-12:0/i-22:0/i-22:0); enzyme: Cardiolipin synthase (CRLS1)

Linked pathways:
Glycolysis via Dihydroxyacetone phosphate

Proteins:
Phosphatidate cytidylyltransferase 2 (CDS2, O95674); Cardiolipin synthase (CRLS1, Q9UJA2); CDP-diacylglycerol--glycerol-3-phosphate 3-phosphatidyltransferase, mitochondrial (PGS1, Q32NB8); Glycerol-3-phosphate acyltransferase 1, mitochondrial (GPAM, Q9HCL2); Glycerol-3-phosphate dehydrogenase [NAD(+)], cytoplasmic (GPD1, P21695); Phosphatidylglycerophosphatase and protein-tyrosine phosphatase 1 (PTPMT1, Q8WUK0); 1-acyl-sn-glycerol-3-phosphate acyltransferase epsilon (AGPAT5, Q9NUQ2)

Metabolites:
Anteisotridecanoyl-CoA; CDP-DG(a-13:0/i-12:0); CDP-DG(i-22:0/i-22:0); CL(a-13:0/i-12:0/i-22:0/i-22:0); Coenzyme A; Cytidine monophosphate; Cytidine triphosphate; Dihydroxyacetone phosphate; Glycerol 3-phosphate; Hydrogen Ion; Isododecanoyl-CoA; LPA(a-13:0/0:0); NAD; NADH; PA(a-13:0/i-12:0); PG(a-13:0/i-12:0); PGP(a-13:0/i-12:0); Phosphate; Pyrophosphate; Water

References:
PMID 16678169, PMID 21173190, PMID 22409430, PMID 18238778, PMID 16460752, PMID 24549054, PMID 7772607, PMID 14702039, PMID 17974005